Pathway: Viral life cycle - HIV-1 - Leclercia sp. Colony189
KEGG pathway ler03250
Organism: Leclercia sp. Colony189 (Prokaryotes > Bacteria > Enterobacteria > Leclercia)
The steps and any description are KEGG's general ones. This genome's genes are matched to them by orthology.
Class: Genetic Information Processing > Information processing in viruses

## Genes
ppiA (GNG29_21115): peptidylprolyl isomerase A [K03767; EC 5.2.1.8]
